One subsystem of ecModel_batch (SysBioChalmers/EnzymeConstrained_humanModels), a genome-scale metabolic model of Homo sapiens: 3318 reactions and 3 genes (part 12 of 12).

reaction | equation | compartment | EC | gene rule | PMID
exchange reaction for glucuronide-conjugate of 3-methoxy-acetaminophen in hepatic vein (reversible) | glucuronide-conjugate of 3-methoxy-acetaminophen [boundary] => glucuronide-conjugate of 3-methoxy-acetaminophen [extracellular] | several | - | - | -
exchange reaction for gliclazide in intestinal lumen | Gliclazide [extracellular] => Gliclazide [boundary] | several | - | - | -
exchange reaction for gliclazide in intestinal lumen (reversible) | Gliclazide [boundary] => Gliclazide [extracellular] | several | - | - | -
exchange reaction for glucuronide-thiomethyl-acetaminophen conjugate in hepatic vein | glucuronide-thiomethyl-acetaminophen conjugate [extracellular] => glucuronide-thiomethyl-acetaminophen conjugate [boundary] | several | - | - | -
exchange reaction for glucuronide-thiomethyl-acetaminophen conjugate in hepatic vein (reversible) | glucuronide-thiomethyl-acetaminophen conjugate [boundary] => glucuronide-thiomethyl-acetaminophen conjugate [extracellular] | several | - | - | -
exchange reaction for ibuprofen_R in intestinal lumen | ibuprofen-R [extracellular] => ibuprofen-R [boundary] | several | - | - | -
exchange reaction for ibuprofen_R in intestinal lumen (reversible) | ibuprofen-R [boundary] => ibuprofen-R [extracellular] | several | - | - | -
exchange reaction for ibuprofen_S in intestinal lumen | ibuprofen-S [extracellular] => ibuprofen-S [boundary] | several | - | - | -
exchange reaction for ibuprofen_S in intestinal lumen (reversible) | ibuprofen-S [boundary] => ibuprofen-S [extracellular] | several | - | - | -
exchange reaction for ibuprofen acyl glucuronide in portal blood | ibuprofen acyl glucuronide [extracellular] => ibuprofen acyl glucuronide [boundary] | several | - | - | -
exchange reaction for ibuprofen acyl glucuronide in portal blood (reversible) | ibuprofen acyl glucuronide [boundary] => ibuprofen acyl glucuronide [extracellular] | several | - | - | -
exchange reaction for 3-hydroxy-iso-delta-4,5-hydroxy acid form of lovastatin in bile | 3'-hydroxy-iso-delta-4',5'-hydroxy acid form of lovastatin [extracellular] => 3'-hydroxy-iso-delta-4',5'-hydroxy acid form of lovastatin [boundary] | several | - | - | -
exchange reaction for 3-hydroxy-iso-delta-4,5-hydroxy acid form of lovastatin in bile (reversible) | 3'-hydroxy-iso-delta-4',5'-hydroxy acid form of lovastatin [boundary] => 3'-hydroxy-iso-delta-4',5'-hydroxy acid form of lovastatin [extracellular] | several | - | - | -
exchange reaction for Losartan-E3174 in portal blood | Losartan-E3174/ losartan-M6 [extracellular] => Losartan-E3174/ losartan-M6 [boundary] | several | - | - | -
exchange reaction for Losartan-E3174 in portal blood (reversible) | Losartan-E3174/ losartan-M6 [boundary] => Losartan-E3174/ losartan-M6 [extracellular] | several | - | - | -
exchange reaction for losartan in intestinal lumen | Losartan [extracellular] => Losartan [boundary] | several | - | - | -
exchange reaction for losartan in intestinal lumen (reversible) | Losartan [boundary] => Losartan [extracellular] | several | - | - | -
exchange reaction for Losartan-N1-glucuronide in hepatic vein | Losartan-N1-glucuronide [extracellular] => Losartan-N1-glucuronide [boundary] | several | - | - | -
exchange reaction for Losartan-N1-glucuronide in hepatic vein (reversible) | Losartan-N1-glucuronide [boundary] => Losartan-N1-glucuronide [extracellular] | several | - | - | -
exchange reaction for Losartan-M1 in hepatic vein | Losartan-M1 [extracellular] => Losartan-M1 [boundary] | several | - | - | -
exchange reaction for Losartan-M1 in hepatic vein (reversible) | Losartan-M1 [boundary] => Losartan-M1 [extracellular] | several | - | - | -
exchange reaction for Losartan-M2 in hepatic vein | Losartan-M2 [extracellular] => Losartan-M2 [boundary] | several | - | - | -
exchange reaction for Losartan-M2 in hepatic vein (reversible) | Losartan-M2 [boundary] => Losartan-M2 [extracellular] | several | - | - | -
exchange reaction for Losartan-M4 (glucuronide derivative) in hepatic vein | Losartan-M4 (glucuronide derivative) [extracellular] => Losartan-M4 (glucuronide derivative) [boundary] | several | - | - | -
exchange reaction for Losartan-M4 (glucuronide derivative) in hepatic vein (reversible) | Losartan-M4 (glucuronide derivative) [boundary] => Losartan-M4 (glucuronide derivative) [extracellular] | several | - | - | -
exchange reaction for Losartan-M5 in hepatic vein | Losartan-M5 [extracellular] => Losartan-M5 [boundary] | several | - | - | -
exchange reaction for Losartan-M5 in hepatic vein (reversible) | Losartan-M5 [boundary] => Losartan-M5 [extracellular] | several | - | - | -
exchange reaction for Losartan-N2-glucuronide / Losartan-M7 in portal blood | Losartan-N2-glucuronide / Losartan-M7 [extracellular] => Losartan-N2-glucuronide / Losartan-M7 [boundary] | several | - | - | -
exchange reaction for Losartan-N2-glucuronide / Losartan-M7 in portal blood (reversible) | Losartan-N2-glucuronide / Losartan-M7 [boundary] => Losartan-N2-glucuronide / Losartan-M7 [extracellular] | several | - | - | -
exchange reaction for lovastatin in intestinal lumen | lovastatin lactone form [extracellular] => lovastatin lactone form [boundary] | several | - | - | -
exchange reaction for lovastatin in intestinal lumen (reversible) | lovastatin lactone form [boundary] => lovastatin lactone form [extracellular] | several | - | - | -
exchange reaction for midazolam in intestinal lumen | Midazolam [extracellular] => Midazolam [boundary] | several | - | - | -
exchange reaction for midazolam in intestinal lumen (reversible) | Midazolam [boundary] => Midazolam [extracellular] | several | - | - | -
exchange reaction for midazolam-glucuronide in hepatic vein | Midazolam-glucuronide [extracellular] => Midazolam-glucuronide [boundary] | several | - | - | -
exchange reaction for midazolam-glucuronide in hepatic vein (reversible) | Midazolam-glucuronide [boundary] => Midazolam-glucuronide [extracellular] | several | - | - | -
exchange reaction for acetaminophen-mercapturate-conjugate in portal blood | acetaminophen-mercapturate-conjugate/N-acetyl-cysteine-acetaminophen [extracellular] => acetaminophen-mercapturate-conjugate/N-acetyl-cysteine-acetaminophen [boundary] | several | - | - | -
exchange reaction for acetaminophen-mercapturate-conjugate in portal blood (reversible) | acetaminophen-mercapturate-conjugate/N-acetyl-cysteine-acetaminophen [boundary] => acetaminophen-mercapturate-conjugate/N-acetyl-cysteine-acetaminophen [extracellular] | several | - | - | -
exchange reaction for Methyl-hydroxy-gliclazide in hepatic vein | Methyl-hydroxy-gliclazide [extracellular] => Methyl-hydroxy-gliclazide [boundary] | several | - | - | -
exchange reaction for Methyl-hydroxy-gliclazide in hepatic vein (reversible) | Methyl-hydroxy-gliclazide [boundary] => Methyl-hydroxy-gliclazide [extracellular] | several | - | - | -
exchange reaction for N-desmethyl-rosuvastatin in bile | N-desmethyl-rosuvastatin [extracellular] => N-desmethyl-rosuvastatin [boundary] | several | - | - | -
exchange reaction for N-desmethyl-rosuvastatin in bile (reversible) | N-desmethyl-rosuvastatin [boundary] => N-desmethyl-rosuvastatin [extracellular] | several | - | - | -
exchange reaction for nifedipine in intestinal lumen | Nifedipine [extracellular] => Nifedipine [boundary] | several | - | - | -
exchange reaction for nifedipine in intestinal lumen (reversible) | Nifedipine [boundary] => Nifedipine [extracellular] | several | - | - | -
exchange reaction of acid metabolite of nifedipine in portal vein | acid metabolite of nifedipine [extracellular] => acid metabolite of nifedipine [boundary] | several | - | - | -
exchange reaction of acid metabolite of nifedipine in portal vein (reversible) | acid metabolite of nifedipine [boundary] => acid metabolite of nifedipine [extracellular] | several | - | - | -
exchange reaction of lactone form of nifedipine in portal vein | lactone form of nifedipine [extracellular] => lactone form of nifedipine [boundary] | several | - | - | -
exchange reaction of lactone form of nifedipine in portal vein (reversible) | lactone form of nifedipine [boundary] => lactone form of nifedipine [extracellular] | several | - | - | -
exchange reaction of nitropyridine metabolite of nifedipine in portal vein | Nitropyridine metabolite of nifedipine [extracellular] => Nitropyridine metabolite of nifedipine [boundary] | several | - | - | -
exchange reaction of nitropyridine metabolite of nifedipine in portal vein (reversible) | Nitropyridine metabolite of nifedipine [boundary] => Nitropyridine metabolite of nifedipine [extracellular] | several | - | - | -
exchange reaction of hydroxy metabolite of nifedipine in portal vein | hydroxy metabolite of nifedipine [extracellular] => hydroxy metabolite of nifedipine [boundary] | several | - | - | -
exchange reaction of hydroxy metabolite of nifedipine in portal vein (reversible) | hydroxy metabolite of nifedipine [boundary] => hydroxy metabolite of nifedipine [extracellular] | several | - | - | -
exchange reaction for oxypurinol in portal blood | oxypurinol [extracellular] => oxypurinol [boundary] | several | - | - | -
exchange reaction for oxypurinol in portal blood (reversible) | oxypurinol [boundary] => oxypurinol [extracellular] | several | - | - | -
exchange reaction for oxypurinol-1-riboside in hepatic vein | oxypurinol-1-riboside [extracellular] => oxypurinol-1-riboside [boundary] | several | - | - | -
exchange reaction for oxypurinol-1-riboside in hepatic vein (reversible) | oxypurinol-1-riboside [boundary] => oxypurinol-1-riboside [extracellular] | several | - | - | -
exchange reaction for oxypurinol-7-riboside in hepatic vein | oxypurinol-7-riboside [extracellular] => oxypurinol-7-riboside [boundary] | several | - | - | -
exchange reaction for oxypurinol-7-riboside in hepatic vein (reversible) | oxypurinol-7-riboside [boundary] => oxypurinol-7-riboside [extracellular] | several | - | - | -
exchnage reaction for des-isoproylpropionic-acid-fluvastatin in hepatic vein | des-isoproylpropionic-acid-fluvastatin [extracellular] => des-isoproylpropionic-acid-fluvastatin [boundary] | several | - | - | -
exchnage reaction for des-isoproylpropionic-acid-fluvastatin in hepatic vein (reversible) | des-isoproylpropionic-acid-fluvastatin [boundary] => des-isoproylpropionic-acid-fluvastatin [extracellular] | several | - | - | -
exchange reaction for pitavastatin in intestinal lumen | pitavastatin [extracellular] => pitavastatin [boundary] | several | - | - | -
exchange reaction for pitavastatin in intestinal lumen (reversible) | pitavastatin [boundary] => pitavastatin [extracellular] | several | - | - | -
exchange reaction for pravastatin-lactone in hepatic vein | pitavastatin-lactone [extracellular] => pitavastatin-lactone [boundary] | several | - | - | -
exchange reaction for pravastatin-lactone in hepatic vein (reversible) | pitavastatin-lactone [boundary] => pitavastatin-lactone [extracellular] | several | - | - | -
exchange reaction for pitavastatin-M3 in bile | pitavastatin-M3 [extracellular] => pitavastatin-M3 [boundary] | several | - | - | -
exchange reaction for pitavastatin-M3 in bile (reversible) | pitavastatin-M3 [boundary] => pitavastatin-M3 [extracellular] | several | - | - | -
exchange reaction for pravastatin in intestinal lumen | pravastatin [extracellular] => pravastatin [boundary] | several | - | - | -
exchange reaction for pravastatin in intestinal lumen (reversible) | pravastatin [boundary] => pravastatin [extracellular] | several | - | - | -
exchange reaction of pravastatin glucuronide in hepatic vein | pravastatin glucuronide [extracellular] => pravastatin glucuronide [boundary] | several | - | - | -
exchange reaction of pravastatin glucuronide in hepatic vein (reversible) | pravastatin glucuronide [boundary] => pravastatin glucuronide [extracellular] | several | - | - | -
exchange reaction for rosuvastatin in intestinal lumen | rosuvastatin [extracellular] => rosuvastatin [boundary] | several | - | - | -
exchange reaction for rosuvastatin in intestinal lumen (reversible) | rosuvastatin [boundary] => rosuvastatin [extracellular] | several | - | - | -
exchange reaction for rosuvastatin-5S-lactone in bile | rosuvastatin-5S-lactone [extracellular] => rosuvastatin-5S-lactone [boundary] | several | - | - | -
exchange reaction for rosuvastatin-5S-lactone in bile (reversible) | rosuvastatin-5S-lactone [boundary] => rosuvastatin-5S-lactone [extracellular] | several | - | - | -
exchange reaction for sulphate-conjugate-3-methoxy-acetaminophen in hepatic vein | sulphate-conjugate-3-methoxy-acetaminophen [extracellular] => sulphate-conjugate-3-methoxy-acetaminophen [boundary] | several | - | - | -
exchange reaction for sulphate-conjugate-3-methoxy-acetaminophen in hepatic vein (reversible) | sulphate-conjugate-3-methoxy-acetaminophen [boundary] => sulphate-conjugate-3-methoxy-acetaminophen [extracellular] | several | - | - | -
exchange reaction for simvastatin in intestinal lumen | simvastatin lactone form [extracellular] => simvastatin lactone form [boundary] | several | - | - | -
exchange reaction for simvastatin in intestinal lumen (reversible) | simvastatin lactone form [boundary] => simvastatin lactone form [extracellular] | several | - | - | -
exchange reaction for simvastatin dihydroxy acid form in hepatic vein | simvastatin dihydroxy acid form [extracellular] => simvastatin dihydroxy acid form [boundary] | several | - | - | -
exchange reaction for simvastatin dihydroxy acid form in hepatic vein (reversible) | simvastatin dihydroxy acid form [boundary] => simvastatin dihydroxy acid form [extracellular] | several | - | - | -
exchange reaction for sulphate-thiomethyl-acetaminophen conjugate in hepatic vein | sulphate-conjugate of thiomethyl-acetaminophen [extracellular] => sulphate-conjugate of thiomethyl-acetaminophen [boundary] | several | - | - | -
exchange reaction for sulphate-thiomethyl-acetaminophen conjugate in hepatic vein (reversible) | sulphate-conjugate of thiomethyl-acetaminophen [boundary] => sulphate-conjugate of thiomethyl-acetaminophen [extracellular] | several | - | - | -
exchange reaction for acetaminophen-sulphate in hepatic vein | sulphate-conjugate-acetaminophen [extracellular] => sulphate-conjugate-acetaminophen [boundary] | several | - | - | -
exchange reaction for acetaminophen-sulphate in hepatic vein (reversible) | sulphate-conjugate-acetaminophen [boundary] => sulphate-conjugate-acetaminophen [extracellular] | several | - | - | -
exchange reaction for tacrolimus in intestinal lumen | Tacrolimus [extracellular] => Tacrolimus [boundary] | several | - | - | -
exchange reaction for tacrolimus in intestinal lumen (reversible) | Tacrolimus [boundary] => Tacrolimus [extracellular] | several | - | - | -
exchange reaction for taurine conjugate of S-ibuprofen in hepatic vein | taurine conjugate of S-ibuprofen [extracellular] => taurine conjugate of S-ibuprofen [boundary] | several | - | - | -
exchange reaction for taurine conjugate of S-ibuprofen in hepatic vein (reversible) | taurine conjugate of S-ibuprofen [boundary] => taurine conjugate of S-ibuprofen [extracellular] | several | - | - | -
exchange reaction for threo-isomer of fluvastain in hepatic vein | threo-isomer of fluvastain [extracellular] => threo-isomer of fluvastain [boundary] | several | - | - | -
exchange reaction for threo-isomer of fluvastain in hepatic vein (reversible) | threo-isomer of fluvastain [boundary] => threo-isomer of fluvastain [extracellular] | several | - | - | -
exchange reaction for trans-lactone-fluvastatin in hepatic vein | trans-lactone-fluvastatin [extracellular] => trans-lactone-fluvastatin [boundary] | several | - | - | -
exchange reaction for trans-lactone-fluvastatin in hepatic vein (reversible) | trans-lactone-fluvastatin [boundary] => trans-lactone-fluvastatin [extracellular] | several | - | - | -
exchange reaction for torasemide in intestinal lumen | Torasemide [extracellular] => Torasemide [boundary] | several | - | - | -
exchange reaction for torasemide in intestinal lumen (reversible) | Torasemide [boundary] => Torasemide [extracellular] | several | - | - | -
exchange reaction for Torasemide-M1 in hepatic vein | Torasemide-M1 [extracellular] => Torasemide-M1 [boundary] | several | - | - | -
exchange reaction for Torasemide-M1 in hepatic vein (reversible) | Torasemide-M1 [boundary] => Torasemide-M1 [extracellular] | several | - | - | -
exchange reaction for Torasemide-M3 in hepatic vein | Torasemide-M3 [extracellular] => Torasemide-M3 [boundary] | several | - | - | -
exchange reaction for Torasemide-M3 in hepatic vein (reversible) | Torasemide-M3 [boundary] => Torasemide-M3 [extracellular] | several | - | - | -
exchange reaction for Torasemide-M5 in hepatic vein | Torasemide-M5 [extracellular] => Torasemide-M5 [boundary] | several | - | - | -
exchange reaction for Torasemide-M5 in hepatic vein (reversible) | Torasemide-M5 [boundary] => Torasemide-M5 [extracellular] | several | - | - | -
exchange reaction of triol metabolite of pravastatin in hepatic vein | triol metabolite of pravastatin [extracellular] => triol metabolite of pravastatin [boundary] | several | - | - | -
exchange reaction of triol metabolite of pravastatin in hepatic vein (reversible) | triol metabolite of pravastatin [boundary] => triol metabolite of pravastatin [extracellular] | several | - | - | -
exchange reaction for thiomethyl-sulphoxide-acetaminophen-glucuronide in hepatic vein | thiomethyl-sulphoxide-acetaminophen-glucuronide [extracellular] => thiomethyl-sulphoxide-acetaminophen-glucuronide [boundary] | several | - | - | -
exchange reaction for thiomethyl-sulphoxide-acetaminophen-glucuronide in hepatic vein (reversible) | thiomethyl-sulphoxide-acetaminophen-glucuronide [boundary] => thiomethyl-sulphoxide-acetaminophen-glucuronide [extracellular] | several | - | - | -
exchange reaction for thiomethyl-sulphoxide-acetaminophen-sulphate in hepatic vein | thiomethyl-sulphoxide-acetaminophen-sulphate [extracellular] => thiomethyl-sulphoxide-acetaminophen-sulphate [boundary] | several | - | - | -
exchange reaction for thiomethyl-sulphoxide-acetaminophen-sulphate in hepatic vein (reversible) | thiomethyl-sulphoxide-acetaminophen-sulphate [boundary] => thiomethyl-sulphoxide-acetaminophen-sulphate [extracellular] | several | - | - | -
EX_1a25dhvitd2(e) | 1-alpha,25-dihydroxyvitamin D2 [extracellular] => 1-alpha,25-dihydroxyvitamin D2 [boundary] | several | - | - | -
EX_1a25dhvitd2(e) (reversible) | 1-alpha,25-dihydroxyvitamin D2 [boundary] => 1-alpha,25-dihydroxyvitamin D2 [extracellular] | several | - | - | -
EX_C13856[e] | 2-arachidonoylglycerol [extracellular] => 2-arachidonoylglycerol [boundary] | several | - | - | -
EX_C13856[e] (reversible) | 2-arachidonoylglycerol [boundary] => 2-arachidonoylglycerol [extracellular] | several | - | - | -
EX_M02956[e] | TAG-chylomicron pool [extracellular] => TAG-chylomicron pool [boundary] | several | - | - | -
EX_M02956[e] (reversible) | TAG-chylomicron pool [boundary] => TAG-chylomicron pool [extracellular] | several | - | - | -
EX_M00234[e] | 1,2-diacylglycerol-chylomicron pool [extracellular] => 1,2-diacylglycerol-chylomicron pool [boundary] | several | - | - | -
EX_M00234[e] (reversible) | 1,2-diacylglycerol-chylomicron pool [boundary] => 1,2-diacylglycerol-chylomicron pool [extracellular] | several | - | - | -
EX_M01807[e] | fatty acid-chylomicron pool [extracellular] => fatty acid-chylomicron pool [boundary] | several | - | - | -
EX_M01807[e] (reversible) | fatty acid-chylomicron pool [boundary] => fatty acid-chylomicron pool [extracellular] | several | - | - | -
EX_M00503[e] | 1-acylglycerol-chylomicron pool [extracellular] => 1-acylglycerol-chylomicron pool [boundary] | several | - | - | -
EX_M00503[e] (reversible) | 1-acylglycerol-chylomicron pool [boundary] => 1-acylglycerol-chylomicron pool [extracellular] | several | - | - | -
EX_M00241[e] | 1,2-diacylglycerol-VLDL pool [extracellular] => 1,2-diacylglycerol-VLDL pool [boundary] | several | - | - | -
EX_M00241[e] (reversible) | 1,2-diacylglycerol-VLDL pool [boundary] => 1,2-diacylglycerol-VLDL pool [extracellular] | several | - | - | -
EX_M01820[e] | fatty acid-VLDL pool [extracellular] => fatty acid-VLDL pool [boundary] | several | - | - | -
EX_M01820[e] (reversible) | fatty acid-VLDL pool [boundary] => fatty acid-VLDL pool [extracellular] | several | - | - | -
EX_M00510[e] | 1-acylglycerol-VLDL pool [extracellular] => 1-acylglycerol-VLDL pool [boundary] | several | - | - | -
EX_M00510[e] (reversible) | 1-acylglycerol-VLDL pool [boundary] => 1-acylglycerol-VLDL pool [extracellular] | several | - | - | -
EX_M01819[e] | fatty acid-uptake pool [extracellular] => fatty acid-uptake pool [boundary] | several | - | - | -
EX_M01819[e] (reversible) | fatty acid-uptake pool [boundary] => fatty acid-uptake pool [extracellular] | several | - | - | -
EX_M00003[e] | (10Z)-heptadecenoic acid [extracellular] => (10Z)-heptadecenoic acid [boundary] | several | - | - | -
EX_M00003[e] (reversible) | (10Z)-heptadecenoic acid [boundary] => (10Z)-heptadecenoic acid [extracellular] | several | - | - | -
EX_M00008[e] | (11Z,14Z)-eicosadienoic acid [extracellular] => (11Z,14Z)-eicosadienoic acid [boundary] | several | - | - | -
EX_M00008[e] (reversible) | (11Z,14Z)-eicosadienoic acid [boundary] => (11Z,14Z)-eicosadienoic acid [extracellular] | several | - | - | -
EX_M00010[e] | (11Z,14Z,17Z)-eicosatrienoic acid [extracellular] => (11Z,14Z,17Z)-eicosatrienoic acid [boundary] | several | - | - | -
EX_M00010[e] (reversible) | (11Z,14Z,17Z)-eicosatrienoic acid [boundary] => (11Z,14Z,17Z)-eicosatrienoic acid [extracellular] | several | - | - | -
EX_M00017[e] | (13Z)-eicosenoic acid [extracellular] => (13Z)-eicosenoic acid [boundary] | several | - | - | -
EX_M00017[e] (reversible) | (13Z)-eicosenoic acid [boundary] => (13Z)-eicosenoic acid [extracellular] | several | - | - | -
EX_M00019[e] | (13Z)-octadecenoic acid [extracellular] => (13Z)-octadecenoic acid [boundary] | several | - | - | -
EX_M00019[e] (reversible) | (13Z)-octadecenoic acid [boundary] => (13Z)-octadecenoic acid [extracellular] | several | - | - | -
EX_M00021[e] | (13Z,16Z)-docosadienoic acid [extracellular] => (13Z,16Z)-docosadienoic acid [boundary] | several | - | - | -
EX_M00021[e] (reversible) | (13Z,16Z)-docosadienoic acid [boundary] => (13Z,16Z)-docosadienoic acid [extracellular] | several | - | - | -
EX_M00115[e] | (7Z)-octadecenoic acid [extracellular] => (7Z)-octadecenoic acid [boundary] | several | - | - | -
EX_M00115[e] (reversible) | (7Z)-octadecenoic acid [boundary] => (7Z)-octadecenoic acid [extracellular] | several | - | - | -
EX_M00117[e] | (7Z)-tetradecenoic acid [extracellular] => (7Z)-tetradecenoic acid [boundary] | several | - | - | -
EX_M00117[e] (reversible) | (7Z)-tetradecenoic acid [boundary] => (7Z)-tetradecenoic acid [extracellular] | several | - | - | -
EX_M00260[e] | 10,13,16,19-docosatetraenoic acid [extracellular] => 10,13,16,19-docosatetraenoic acid [boundary] | several | - | - | -
EX_M00260[e] (reversible) | 10,13,16,19-docosatetraenoic acid [boundary] => 10,13,16,19-docosatetraenoic acid [extracellular] | several | - | - | -
EX_M00265[e] | 10,13,16-docosatriynoic acid [extracellular] => 10,13,16-docosatriynoic acid [boundary] | several | - | - | -
EX_M00265[e] (reversible) | 10,13,16-docosatriynoic acid [boundary] => 10,13,16-docosatriynoic acid [extracellular] | several | - | - | -
EX_M00315[e] | 12,15,18,21-tetracosatetraenoic acid [extracellular] => 12,15,18,21-tetracosatetraenoic acid [boundary] | several | - | - | -
EX_M00315[e] (reversible) | 12,15,18,21-tetracosatetraenoic acid [boundary] => 12,15,18,21-tetracosatetraenoic acid [extracellular] | several | - | - | -
EX_M00341[e] | 13,16,19-docosatrienoic acid [extracellular] => 13,16,19-docosatrienoic acid [boundary] | several | - | - | -
EX_M00341[e] (reversible) | 13,16,19-docosatrienoic acid [boundary] => 13,16,19-docosatrienoic acid [extracellular] | several | - | - | -
EX_M01197[e] | 7-palmitoleic acid [extracellular] => 7-palmitoleic acid [boundary] | several | - | - | -
EX_M01197[e] (reversible) | 7-palmitoleic acid [boundary] => 7-palmitoleic acid [extracellular] | several | - | - | -
EX_M01207[e] | 8,11-eicosadienoic acid [extracellular] => 8,11-eicosadienoic acid [boundary] | several | - | - | -
EX_M01207[e] (reversible) | 8,11-eicosadienoic acid [boundary] => 8,11-eicosadienoic acid [extracellular] | several | - | - | -
EX_M01235[e] | 9-eicosenoic acid [extracellular] => 9-eicosenoic acid [boundary] | several | - | - | -
EX_M01235[e] (reversible) | 9-eicosenoic acid [boundary] => 9-eicosenoic acid [extracellular] | several | - | - | -
EX_M01238[e] | 9-heptadecylenic acid [extracellular] => 9-heptadecylenic acid [boundary] | several | - | - | -
EX_M01238[e] (reversible) | 9-heptadecylenic acid [boundary] => 9-heptadecylenic acid [extracellular] | several | - | - | -
EX_M01582[e] | cis-cetoleic acid [extracellular] => cis-cetoleic acid [boundary] | several | - | - | -
EX_M01582[e] (reversible) | cis-cetoleic acid [boundary] => cis-cetoleic acid [extracellular] | several | - | - | -
EX_M02053[e] | henicosanoic acid [extracellular] => henicosanoic acid [boundary] | several | - | - | -
EX_M02053[e] (reversible) | henicosanoic acid [boundary] => henicosanoic acid [extracellular] | several | - | - | -
EX_M02457[e] | mead acid [extracellular] => mead acid [boundary] | several | - | - | -
EX_M02457[e] (reversible) | mead acid [boundary] => mead acid [extracellular] | several | - | - | -
EX_M02613[e] | nonadecylic acid [extracellular] => nonadecylic acid [boundary] | several | - | - | -
EX_M02613[e] (reversible) | nonadecylic acid [boundary] => nonadecylic acid [extracellular] | several | - | - | -
EX_M02745[e] | physeteric acid [extracellular] => physeteric acid [boundary] | several | - | - | -
EX_M02745[e] (reversible) | physeteric acid [boundary] => physeteric acid [extracellular] | several | - | - | -
EX_M03045[e] | tricosanoic acid [extracellular] => tricosanoic acid [boundary] | several | - | - | -
EX_M03045[e] (reversible) | tricosanoic acid [boundary] => tricosanoic acid [extracellular] | several | - | - | -
EX_M03051[e] | tridecylic acid [extracellular] => tridecylic acid [boundary] | several | - | - | -
EX_M03051[e] (reversible) | tridecylic acid [boundary] => tridecylic acid [extracellular] | several | - | - | -
EX_M03153[e] | ximenic acid [extracellular] => ximenic acid [boundary] | several | - | - | -
EX_M03153[e] (reversible) | ximenic acid [boundary] => ximenic acid [extracellular] | several | - | - | -
EX_M01268[e] | activation-ppara [extracellular] => activation-ppara [boundary] | several | - | - | -
EX_M01268[e] (reversible) | activation-ppara [boundary] => activation-ppara [extracellular] | several | - | - | -
EX_HC02080[e] | bile-PC pool [extracellular] => bile-PC pool [boundary] | several | - | - | -
EX_HC02080[e] (reversible) | bile-PC pool [boundary] => bile-PC pool [extracellular] | several | - | - | -
EX_h2co3[e] | carbonate [extracellular] => carbonate [boundary] | several | - | - | -
EX_h2co3[e] (reversible) | carbonate [boundary] => carbonate [extracellular] | several | - | - | -
EX_M02446[e] | maltoheptaose [extracellular] => maltoheptaose [boundary] | several | - | - | -
EX_M02446[e] (reversible) | maltoheptaose [boundary] => maltoheptaose [extracellular] | several | - | - | -
EX_M02447[e] | maltohexaose [extracellular] => maltohexaose [boundary] | several | - | - | -
EX_M02447[e] (reversible) | maltohexaose [boundary] => maltohexaose [extracellular] | several | - | - | -
EX_M02449[e] | maltopentaose [extracellular] => maltopentaose [boundary] | several | - | - | -
EX_M02449[e] (reversible) | maltopentaose [boundary] => maltopentaose [extracellular] | several | - | - | -
EX_M02451[e] | maltotetraose [extracellular] => maltotetraose [boundary] | several | - | - | -
EX_M02451[e] (reversible) | maltotetraose [boundary] => maltotetraose [extracellular] | several | - | - | -
EX_M02837[e] | retinyl palmitate [extracellular] => retinyl palmitate [boundary] | several | - | - | -
EX_M02837[e] (reversible) | retinyl palmitate [boundary] => retinyl palmitate [extracellular] | several | - | - | -
EX_M02382[e] | Li+ [extracellular] => Li+ [boundary] | several | - | - | -
EX_M02382[e] (reversible) | Li+ [boundary] => Li+ [extracellular] | several | - | - | -
EX_M02035[e] | guanidine [extracellular] => guanidine [boundary] | several | - | - | -
EX_M02035[e] (reversible) | guanidine [boundary] => guanidine [extracellular] | several | - | - | -
EX_M02467[e] | metformin [extracellular] => metformin [boundary] | several | - | - | -
EX_M02467[e] (reversible) | metformin [boundary] => metformin [extracellular] | several | - | - | -
EX_M02821[e] | quinidine [extracellular] => quinidine [boundary] | several | - | - | -
EX_M02821[e] (reversible) | quinidine [boundary] => quinidine [extracellular] | several | - | - | -
EX_mg2[e] | Mg2+ [extracellular] => Mg2+ [boundary] | several | - | - | -
EX_mg2[e] (reversible) | Mg2+ [boundary] => Mg2+ [extracellular] | several | - | - | -
EX_cu2[e] | Cu2+ [extracellular] => Cu2+ [boundary] | several | - | - | -
EX_cu2[e] (reversible) | Cu2+ [boundary] => Cu2+ [extracellular] | several | - | - | -
EX_M01571[e] | cimetidine [extracellular] => cimetidine [boundary] | several | - | - | -
EX_M01571[e] (reversible) | cimetidine [boundary] => cimetidine [extracellular] | several | - | - | -
HMR_10024 | biomass [extracellular] => biomass [boundary] | several | - | - | -
(reversible) | biomass [boundary] => biomass [extracellular] | several | - | - | -
Exchange of 20-hydroxy-arachidonate | 20-hydroxy-arachidonate [extracellular] => 20-hydroxy-arachidonate [boundary] | several | - | - | -
Exchange of 20-hydroxy-arachidonate (reversible) | 20-hydroxy-arachidonate [boundary] => 20-hydroxy-arachidonate [extracellular] | several | - | - | -
Exchange of chenodiol | chenodiol [extracellular] => chenodiol [boundary] | several | - | - | -
Exchange of chenodiol (reversible) | chenodiol [boundary] => chenodiol [extracellular] | several | - | - | -
Exchange of LacCer pool | LacCer pool [extracellular] => LacCer pool [boundary] | several | - | - | -
Exchange of LacCer pool (reversible) | LacCer pool [boundary] => LacCer pool [extracellular] | several | - | - | -
Exchange of Chylomicron Lipoprotein | Chylomicron Lipoprotein [extracellular] => Chylomicron Lipoprotein [boundary] | several | - | - | -
Exchange of Chylomicron Lipoprotein (reversible) | Chylomicron Lipoprotein [boundary] => Chylomicron Lipoprotein [extracellular] | several | - | - | -
Exchange of steroids | steroids [extracellular] => steroids [boundary] | several | - | - | -
Exchange of steroids (reversible) | steroids [boundary] => steroids [extracellular] | several | - | - | -
Exchange of xenobiotics | xenobiotics [extracellular] => xenobiotics [boundary] | several | - | - | -
Exchange of xenobiotics (reversible) | xenobiotics [boundary] => xenobiotics [extracellular] | several | - | - | -
Exchange of arachidonate derivatives | arachidonate derivatives [extracellular] => arachidonate derivatives [boundary] | several | - | - | -
Exchange of arachidonate derivatives (reversible) | arachidonate derivatives [boundary] => arachidonate derivatives [extracellular] | several | - | - | -
Exchange of others | others [extracellular] => others [boundary] | several | - | - | -
Exchange of others (reversible) | others [boundary] => others [extracellular] | several | - | - | -
1,2-diacylglycerol-LD-PC pool exchange | 1,2-diacylglycerol-LD-PC pool [extracellular] => 1,2-diacylglycerol-LD-PC pool [boundary] | several | - | - | -
1,2-diacylglycerol-LD-PC pool exchange (reversible) | 1,2-diacylglycerol-LD-PC pool [boundary] => 1,2-diacylglycerol-LD-PC pool [extracellular] | several | - | - | -
N-formyl-L-glutamate exchange | N-formyl-L-glutamate [extracellular] => N-formyl-L-glutamate [boundary] | several | - | - | -
N-formyl-L-glutamate exchange (reversible) | N-formyl-L-glutamate [boundary] => N-formyl-L-glutamate [extracellular] | several | - | - | -
HMR_10074 | alpha-muricholic acid [extracellular] => alpha-muricholic acid [boundary] | several | - | - | -
(reversible) | alpha-muricholic acid [boundary] => alpha-muricholic acid [extracellular] | several | - | - | -
HMR_10076 | beta-muricholic acid [extracellular] => beta-muricholic acid [boundary] | several | - | - | -
(reversible) | beta-muricholic acid [boundary] => beta-muricholic acid [extracellular] | several | - | - | -
HMR_10077 | dehydrocholic acid [extracellular] => dehydrocholic acid [boundary] | several | - | - | -
(reversible) | dehydrocholic acid [boundary] => dehydrocholic acid [extracellular] | several | - | - | -
HMR_10078 | tauro-alpha-muricholic acid [extracellular] => tauro-alpha-muricholic acid [boundary] | several | - | - | -
(reversible) | tauro-alpha-muricholic acid [boundary] => tauro-alpha-muricholic acid [extracellular] | several | - | - | -
HMR_10081 | omega-muricholic acid [extracellular] => omega-muricholic acid [boundary] | several | - | - | -
(reversible) | omega-muricholic acid [boundary] => omega-muricholic acid [extracellular] | several | - | - | -
HMR_10083 | taurohyocholic acid [extracellular] => taurohyocholic acid [boundary] | several | - | - | -
(reversible) | taurohyocholic acid [boundary] => taurohyocholic acid [extracellular] | several | - | - | -
HMR_10084 | glycohyocholic acid [extracellular] => glycohyocholic acid [boundary] | several | - | - | -
(reversible) | glycohyocholic acid [boundary] => glycohyocholic acid [extracellular] | several | - | - | -
HMR_10085 | glycohyodeoxycholic acid [extracellular] => glycohyodeoxycholic acid [boundary] | several | - | - | -
(reversible) | glycohyodeoxycholic acid [boundary] => glycohyodeoxycholic acid [extracellular] | several | - | - | -
HMR_10086 | glycodehydrocholic acid [extracellular] => glycodehydrocholic acid [boundary] | several | - | - | -
(reversible) | glycodehydrocholic acid [boundary] => glycodehydrocholic acid [extracellular] | several | - | - | -
HMR_10087 | hyocholic acid [extracellular] => hyocholic acid [boundary] | several | - | - | -
(reversible) | hyocholic acid [boundary] => hyocholic acid [extracellular] | several | - | - | -
HMR_10088 | tauro-omega-muricholic acid [extracellular] => tauro-omega-muricholic acid [boundary] | several | - | - | -
(reversible) | tauro-omega-muricholic acid [boundary] => tauro-omega-muricholic acid [extracellular] | several | - | - | -
HMR_10089 | tauro-beta-muricholic acid [extracellular] => tauro-beta-muricholic acid [boundary] | several | - | - | -
(reversible) | tauro-beta-muricholic acid [boundary] => tauro-beta-muricholic acid [extracellular] | several | - | - | -
HMR_10090 | murideoxycholic acid [extracellular] => murideoxycholic acid [boundary] | several | - | - | -
(reversible) | murideoxycholic acid [boundary] => murideoxycholic acid [extracellular] | several | - | - | -
HMR_10091 | taurodehydrocholic acid [extracellular] => taurodehydrocholic acid [boundary] | several | - | - | -
(reversible) | taurodehydrocholic acid [boundary] => taurodehydrocholic acid [extracellular] | several | - | - | -
HMR_10132 | tauro-hyodeoxycholic acid [extracellular] => tauro-hyodeoxycholic acid [boundary] | several | - | - | -
(reversible) | tauro-hyodeoxycholic acid [boundary] => tauro-hyodeoxycholic acid [extracellular] | several | - | - | -

Subsystem: Exchange/demand reactions